YgfZ|TCA Cycle|Succinate dehydrogenase|Serine-glyoxylate cycle in an organism or community that the file does not name
Subsystem of TBepimetabat2973Balanced (celawson87/reverseEcology), a genome-scale metabolic model of an organism or community that the file does not name. It holds 3 reactions and 2 genes.

- Fumarate + Menaquinol 8 ⇌ Succinate + Menaquinone 8 in the cytoplasm. fumarate reductase (EC 1.3.99.1), encoded by (kb|g.236053.CDS.288 and kb|g.236053.CDS.289) or kb|g.236053.CDS.289.
- Fumarate + 2-Demethylmenaquinol 8 ⇌ Succinate + 2-Demethylmenaquinone 8 in the cytoplasm. fumarate reductase (EC 1.3.99.1), encoded by (kb|g.236053.CDS.288 and kb|g.236053.CDS.289) or kb|g.236053.CDS.289.
- Succinate + Ubiquinone-8 ⇌ Fumarate + Ubiquinol-8 in the cytoplasm. succinate dehydrogenase (irreversible) (EC 1.3.99.1), encoded by (kb|g.236053.CDS.288 and kb|g.236053.CDS.289) or kb|g.236053.CDS.289.